modelKMX_BGL (edkerk/pcSecYeastSpecies): Reactions with no subsystem (part 87 of 113)
Organism: an organism or community that the file does not name
17128 reactions and 738 genes.

- 1169 ATP + 2338 H2O + 1169 GTP + 46 Val-tRNA(Val) + 50 Ile-tRNA(Ile) + 63 Leu-tRNA(Leu) + 11 Trp-tRNA(Trp) + 12 Met-tRNA(Met) + 14 Cys-tRNA(Cys) + 8 His-tRNA(His) + 24 Tyr-tRNA(Tyr) + 43 Ala-tRNA(Ala) + 20 Asn-tRNA(Asn) + 14 Gln-tRNA(Gln) + 46 Gly-tRNA(Gly) + 27 Lys-tRNA(Lys) + 38 Phe-tRNA(Phe) + 20 Pro-tRNA(Pro) + 58 Ser-tRNA(Ser) + 24 Thr-tRNA(Thr) + 20 Asp-tRNA(Asp) + 23 s_0428 + 23 s_0748 -> 2338 H+ + 1169 ADP + 2338 phosphate + 1169 GDP + 46 tRNA(Val), cytoplasmic + 50 tRNA(Ile), cytoplasmic + 63 tRNA(Leu), cytoplasmic + 11 tRNA(Trp), cytoplasmic + 12 tRNA(Met), cytoplasmic + 14 tRNA(Cys), cytoplasmic + 8 tRNA(His), cytoplasmic + 24 tRNA(Tyr), cytoplasmic + 43 tRNA(Ala), cytoplasmic + 20 tRNA(Asn), cytoplasmic + 14 tRNA(Gln), cytoplasmic + 46 tRNA(Gly), cytoplasmic + 27 tRNA(Lys), cytoplasmic + 38 tRNA(Phe), cytoplasmic + 20 tRNA(Pro), cytoplasmic + 58 tRNA(Ser), cytoplasmic + 24 tRNA(Thr), cytoplasmic + 20 tRNA(Asp), cytoplasmic + KLMA 50232 peptide + 23 s_1583 + 23 s_1591 in the cytoplasm. r_KLMA_50232_peptide_translation, no gene assigned.
- 1347 ATP + 2694 H2O + 1347 GTP + 51 Val-tRNA(Val) + 53 Ile-tRNA(Ile) + 71 Leu-tRNA(Leu) + 11 Trp-tRNA(Trp) + 22 Met-tRNA(Met) + 3 Cys-tRNA(Cys) + 12 His-tRNA(His) + 27 Tyr-tRNA(Tyr) + 49 Ala-tRNA(Ala) + 23 Asn-tRNA(Asn) + 16 Gln-tRNA(Gln) + 46 Gly-tRNA(Gly) + 29 Lys-tRNA(Lys) + 26 Phe-tRNA(Phe) + 33 Pro-tRNA(Pro) + 57 Ser-tRNA(Ser) + 47 Thr-tRNA(Thr) + 22 Asp-tRNA(Asp) + 33 s_0428 + 42 s_0748 -> 2694 H+ + 1347 ADP + 2694 phosphate + 1347 GDP + 51 tRNA(Val), cytoplasmic + 53 tRNA(Ile), cytoplasmic + 71 tRNA(Leu), cytoplasmic + 11 tRNA(Trp), cytoplasmic + 22 tRNA(Met), cytoplasmic + 3 tRNA(Cys), cytoplasmic + 12 tRNA(His), cytoplasmic + 27 tRNA(Tyr), cytoplasmic + 49 tRNA(Ala), cytoplasmic + 23 tRNA(Asn), cytoplasmic + 16 tRNA(Gln), cytoplasmic + 46 tRNA(Gly), cytoplasmic + 29 tRNA(Lys), cytoplasmic + 26 tRNA(Phe), cytoplasmic + 33 tRNA(Pro), cytoplasmic + 57 tRNA(Ser), cytoplasmic + 47 tRNA(Thr), cytoplasmic + 22 tRNA(Asp), cytoplasmic + KLMA 50233 peptide + 33 s_1583 + 42 s_1591 in the cytoplasm. r_KLMA_50233_peptide_translation, no gene assigned.
- 1359 ATP + 2718 H2O + 1359 GTP + 42 Val-tRNA(Val) + 49 Ile-tRNA(Ile) + 70 Leu-tRNA(Leu) + 13 Trp-tRNA(Trp) + 11 Met-tRNA(Met) + 9 Cys-tRNA(Cys) + 17 His-tRNA(His) + 32 Tyr-tRNA(Tyr) + 44 Ala-tRNA(Ala) + 36 Asn-tRNA(Asn) + 20 Gln-tRNA(Gln) + 35 Gly-tRNA(Gly) + 49 Lys-tRNA(Lys) + 38 Phe-tRNA(Phe) + 30 Pro-tRNA(Pro) + 40 Ser-tRNA(Ser) + 40 Thr-tRNA(Thr) + 32 Asp-tRNA(Asp) + 29 s_0428 + 43 s_0748 -> 2718 H+ + 1359 ADP + 2718 phosphate + 1359 GDP + 42 tRNA(Val), cytoplasmic + 49 tRNA(Ile), cytoplasmic + 70 tRNA(Leu), cytoplasmic + 13 tRNA(Trp), cytoplasmic + 11 tRNA(Met), cytoplasmic + 9 tRNA(Cys), cytoplasmic + 17 tRNA(His), cytoplasmic + 32 tRNA(Tyr), cytoplasmic + 44 tRNA(Ala), cytoplasmic + 36 tRNA(Asn), cytoplasmic + 20 tRNA(Gln), cytoplasmic + 35 tRNA(Gly), cytoplasmic + 49 tRNA(Lys), cytoplasmic + 38 tRNA(Phe), cytoplasmic + 30 tRNA(Pro), cytoplasmic + 40 tRNA(Ser), cytoplasmic + 40 tRNA(Thr), cytoplasmic + 32 tRNA(Asp), cytoplasmic + KLMA 50235 peptide + 29 s_1583 + 43 s_1591 in the cytoplasm. r_KLMA_50235_peptide_translation, no gene assigned.
- 453 ATP + 906 H2O + 453 GTP + 12 Val-tRNA(Val) + 11 Ile-tRNA(Ile) + 14 Leu-tRNA(Leu) + 7 Trp-tRNA(Trp) + 3 Met-tRNA(Met) + 2 Cys-tRNA(Cys) + 3 His-tRNA(His) + 4 Tyr-tRNA(Tyr) + 13 Ala-tRNA(Ala) + 8 Asn-tRNA(Asn) + 8 Gln-tRNA(Gln) + 9 Gly-tRNA(Gly) + 18 Lys-tRNA(Lys) + 15 Phe-tRNA(Phe) + 12 Pro-tRNA(Pro) + 21 Ser-tRNA(Ser) + 11 Thr-tRNA(Thr) + 14 Asp-tRNA(Asp) + 18 s_0428 + 23 s_0748 -> 906 H+ + 453 ADP + 906 phosphate + 453 GDP + 12 tRNA(Val), cytoplasmic + 11 tRNA(Ile), cytoplasmic + 14 tRNA(Leu), cytoplasmic + 7 tRNA(Trp), cytoplasmic + 3 tRNA(Met), cytoplasmic + 2 tRNA(Cys), cytoplasmic + 3 tRNA(His), cytoplasmic + 4 tRNA(Tyr), cytoplasmic + 13 tRNA(Ala), cytoplasmic + 8 tRNA(Asn), cytoplasmic + 8 tRNA(Gln), cytoplasmic + 9 tRNA(Gly), cytoplasmic + 18 tRNA(Lys), cytoplasmic + 15 tRNA(Phe), cytoplasmic + 12 tRNA(Pro), cytoplasmic + 21 tRNA(Ser), cytoplasmic + 11 tRNA(Thr), cytoplasmic + 14 tRNA(Asp), cytoplasmic + KLMA 50241 peptide + 18 s_1583 + 23 s_1591 in the cytoplasm. r_KLMA_50241_peptide_translation, no gene assigned.
- 1845 ATP + 3690 H2O + 1845 GTP + 66 Val-tRNA(Val) + 83 Ile-tRNA(Ile) + 106 Leu-tRNA(Leu) + 15 Trp-tRNA(Trp) + 22 Met-tRNA(Met) + 4 Cys-tRNA(Cys) + 25 His-tRNA(His) + 46 Tyr-tRNA(Tyr) + 50 Ala-tRNA(Ala) + 49 Asn-tRNA(Asn) + 28 Gln-tRNA(Gln) + 46 Gly-tRNA(Gly) + 46 Lys-tRNA(Lys) + 73 Phe-tRNA(Phe) + 33 Pro-tRNA(Pro) + 64 Ser-tRNA(Ser) + 49 Thr-tRNA(Thr) + 43 Asp-tRNA(Asp) + 29 s_0428 + 45 s_0748 -> 3690 H+ + 1845 ADP + 3690 phosphate + 1845 GDP + 66 tRNA(Val), cytoplasmic + 83 tRNA(Ile), cytoplasmic + 106 tRNA(Leu), cytoplasmic + 15 tRNA(Trp), cytoplasmic + 22 tRNA(Met), cytoplasmic + 4 tRNA(Cys), cytoplasmic + 25 tRNA(His), cytoplasmic + 46 tRNA(Tyr), cytoplasmic + 50 tRNA(Ala), cytoplasmic + 49 tRNA(Asn), cytoplasmic + 28 tRNA(Gln), cytoplasmic + 46 tRNA(Gly), cytoplasmic + 46 tRNA(Lys), cytoplasmic + 73 tRNA(Phe), cytoplasmic + 33 tRNA(Pro), cytoplasmic + 64 tRNA(Ser), cytoplasmic + 49 tRNA(Thr), cytoplasmic + 43 tRNA(Asp), cytoplasmic + KLMA 50250 peptide + 29 s_1583 + 45 s_1591 in the cytoplasm. r_KLMA_50250_peptide_translation, no gene assigned.
- 915 ATP + 1830 H2O + 915 GTP + 36 Val-tRNA(Val) + 35 Ile-tRNA(Ile) + 34 Leu-tRNA(Leu) + 8 Trp-tRNA(Trp) + 13 Met-tRNA(Met) + 5 Cys-tRNA(Cys) + 9 His-tRNA(His) + 22 Tyr-tRNA(Tyr) + 25 Ala-tRNA(Ala) + 19 Asn-tRNA(Asn) + 19 Gln-tRNA(Gln) + 22 Gly-tRNA(Gly) + 31 Lys-tRNA(Lys) + 12 Phe-tRNA(Phe) + 19 Pro-tRNA(Pro) + 30 Ser-tRNA(Ser) + 23 Thr-tRNA(Thr) + 26 Asp-tRNA(Asp) + 30 s_0428 + 39 s_0748 -> 1830 H+ + 915 ADP + 1830 phosphate + 915 GDP + 36 tRNA(Val), cytoplasmic + 35 tRNA(Ile), cytoplasmic + 34 tRNA(Leu), cytoplasmic + 8 tRNA(Trp), cytoplasmic + 13 tRNA(Met), cytoplasmic + 5 tRNA(Cys), cytoplasmic + 9 tRNA(His), cytoplasmic + 22 tRNA(Tyr), cytoplasmic + 25 tRNA(Ala), cytoplasmic + 19 tRNA(Asn), cytoplasmic + 19 tRNA(Gln), cytoplasmic + 22 tRNA(Gly), cytoplasmic + 31 tRNA(Lys), cytoplasmic + 12 tRNA(Phe), cytoplasmic + 19 tRNA(Pro), cytoplasmic + 30 tRNA(Ser), cytoplasmic + 23 tRNA(Thr), cytoplasmic + 26 tRNA(Asp), cytoplasmic + KLMA 50258 peptide + 30 s_1583 + 39 s_1591 in the cytoplasm. r_KLMA_50258_peptide_translation, no gene assigned.
- 693 ATP + 1386 H2O + 693 GTP + 17 Val-tRNA(Val) + 11 Ile-tRNA(Ile) + 29 Leu-tRNA(Leu) + 8 Trp-tRNA(Trp) + 9 Met-tRNA(Met) + 2 Cys-tRNA(Cys) + 8 His-tRNA(His) + 14 Tyr-tRNA(Tyr) + 35 Ala-tRNA(Ala) + 29 Asn-tRNA(Asn) + 12 Gln-tRNA(Gln) + 27 Gly-tRNA(Gly) + 30 Lys-tRNA(Lys) + 18 Phe-tRNA(Phe) + 14 Pro-tRNA(Pro) + 14 Ser-tRNA(Ser) + 16 Thr-tRNA(Thr) + 18 Asp-tRNA(Asp) + 11 s_0428 + 24 s_0748 -> 1386 H+ + 693 ADP + 1386 phosphate + 693 GDP + 17 tRNA(Val), cytoplasmic + 11 tRNA(Ile), cytoplasmic + 29 tRNA(Leu), cytoplasmic + 8 tRNA(Trp), cytoplasmic + 9 tRNA(Met), cytoplasmic + 2 tRNA(Cys), cytoplasmic + 8 tRNA(His), cytoplasmic + 14 tRNA(Tyr), cytoplasmic + 35 tRNA(Ala), cytoplasmic + 29 tRNA(Asn), cytoplasmic + 12 tRNA(Gln), cytoplasmic + 27 tRNA(Gly), cytoplasmic + 30 tRNA(Lys), cytoplasmic + 18 tRNA(Phe), cytoplasmic + 14 tRNA(Pro), cytoplasmic + 14 tRNA(Ser), cytoplasmic + 16 tRNA(Thr), cytoplasmic + 18 tRNA(Asp), cytoplasmic + KLMA 50260 peptide + 11 s_1583 + 24 s_1591 in the cytoplasm. r_KLMA_50260_peptide_translation, no gene assigned.
- 763 ATP + 1526 H2O + 763 GTP + 25 Val-tRNA(Val) + 46 Ile-tRNA(Ile) + 44 Leu-tRNA(Leu) + 7 Trp-tRNA(Trp) + 13 Met-tRNA(Met) + 6 Cys-tRNA(Cys) + 9 His-tRNA(His) + 16 Tyr-tRNA(Tyr) + 16 Ala-tRNA(Ala) + 13 Asn-tRNA(Asn) + 11 Gln-tRNA(Gln) + 19 Gly-tRNA(Gly) + 20 Lys-tRNA(Lys) + 25 Phe-tRNA(Phe) + 18 Pro-tRNA(Pro) + 35 Ser-tRNA(Ser) + 21 Thr-tRNA(Thr) + 10 Asp-tRNA(Asp) + 17 s_0428 + 10 s_0748 -> 1526 H+ + 763 ADP + 1526 phosphate + 763 GDP + 25 tRNA(Val), cytoplasmic + 46 tRNA(Ile), cytoplasmic + 44 tRNA(Leu), cytoplasmic + 7 tRNA(Trp), cytoplasmic + 13 tRNA(Met), cytoplasmic + 6 tRNA(Cys), cytoplasmic + 9 tRNA(His), cytoplasmic + 16 tRNA(Tyr), cytoplasmic + 16 tRNA(Ala), cytoplasmic + 13 tRNA(Asn), cytoplasmic + 11 tRNA(Gln), cytoplasmic + 19 tRNA(Gly), cytoplasmic + 20 tRNA(Lys), cytoplasmic + 25 tRNA(Phe), cytoplasmic + 18 tRNA(Pro), cytoplasmic + 35 tRNA(Ser), cytoplasmic + 21 tRNA(Thr), cytoplasmic + 10 tRNA(Asp), cytoplasmic + KLMA 50267 peptide + 17 s_1583 + 10 s_1591 in the cytoplasm. r_KLMA_50267_peptide_translation, no gene assigned.
- 867 ATP + 1734 H2O + 867 GTP + 29 Val-tRNA(Val) + 22 Ile-tRNA(Ile) + 30 Leu-tRNA(Leu) + 3 Trp-tRNA(Trp) + 10 Met-tRNA(Met) + 7 Cys-tRNA(Cys) + 8 His-tRNA(His) + 13 Tyr-tRNA(Tyr) + 25 Ala-tRNA(Ala) + 8 Asn-tRNA(Asn) + 17 Gln-tRNA(Gln) + 26 Gly-tRNA(Gly) + 49 Lys-tRNA(Lys) + 35 Phe-tRNA(Phe) + 21 Pro-tRNA(Pro) + 26 Ser-tRNA(Ser) + 23 Thr-tRNA(Thr) + 40 Asp-tRNA(Asp) + 14 s_0428 + 27 s_0748 -> 1734 H+ + 867 ADP + 1734 phosphate + 867 GDP + 29 tRNA(Val), cytoplasmic + 22 tRNA(Ile), cytoplasmic + 30 tRNA(Leu), cytoplasmic + 3 tRNA(Trp), cytoplasmic + 10 tRNA(Met), cytoplasmic + 7 tRNA(Cys), cytoplasmic + 8 tRNA(His), cytoplasmic + 13 tRNA(Tyr), cytoplasmic + 25 tRNA(Ala), cytoplasmic + 8 tRNA(Asn), cytoplasmic + 17 tRNA(Gln), cytoplasmic + 26 tRNA(Gly), cytoplasmic + 49 tRNA(Lys), cytoplasmic + 35 tRNA(Phe), cytoplasmic + 21 tRNA(Pro), cytoplasmic + 26 tRNA(Ser), cytoplasmic + 23 tRNA(Thr), cytoplasmic + 40 tRNA(Asp), cytoplasmic + KLMA 50269 peptide + 14 s_1583 + 27 s_1591 in the cytoplasm. r_KLMA_50269_peptide_translation, no gene assigned.
- 423 ATP + 846 H2O + 423 GTP + 15 Val-tRNA(Val) + 15 Ile-tRNA(Ile) + 16 Leu-tRNA(Leu) + Trp-tRNA(Trp) + 8 Met-tRNA(Met) + 7 Cys-tRNA(Cys) + 8 His-tRNA(His) + 6 Tyr-tRNA(Tyr) + 17 Ala-tRNA(Ala) + 9 Asn-tRNA(Asn) + 4 Gln-tRNA(Gln) + 13 Gly-tRNA(Gly) + 12 Lys-tRNA(Lys) + 5 Phe-tRNA(Phe) + 8 Pro-tRNA(Pro) + 11 Ser-tRNA(Ser) + 13 Thr-tRNA(Thr) + 19 Asp-tRNA(Asp) + 10 s_0428 + 14 s_0748 -> 846 H+ + 423 ADP + 846 phosphate + 423 GDP + 15 tRNA(Val), cytoplasmic + 15 tRNA(Ile), cytoplasmic + 16 tRNA(Leu), cytoplasmic + tRNA(Trp), cytoplasmic + 8 tRNA(Met), cytoplasmic + 7 tRNA(Cys), cytoplasmic + 8 tRNA(His), cytoplasmic + 6 tRNA(Tyr), cytoplasmic + 17 tRNA(Ala), cytoplasmic + 9 tRNA(Asn), cytoplasmic + 4 tRNA(Gln), cytoplasmic + 13 tRNA(Gly), cytoplasmic + 12 tRNA(Lys), cytoplasmic + 5 tRNA(Phe), cytoplasmic + 8 tRNA(Pro), cytoplasmic + 11 tRNA(Ser), cytoplasmic + 13 tRNA(Thr), cytoplasmic + 19 tRNA(Asp), cytoplasmic + KLMA 50270 peptide + 10 s_1583 + 14 s_1591 in the cytoplasm. r_KLMA_50270_peptide_translation, no gene assigned.
- 691 ATP + 1382 H2O + 691 GTP + 22 Val-tRNA(Val) + 22 Ile-tRNA(Ile) + 46 Leu-tRNA(Leu) + 7 Trp-tRNA(Trp) + 8 Met-tRNA(Met) + 4 Cys-tRNA(Cys) + 10 His-tRNA(His) + 25 Tyr-tRNA(Tyr) + 32 Ala-tRNA(Ala) + 9 Asn-tRNA(Asn) + 13 Gln-tRNA(Gln) + 19 Gly-tRNA(Gly) + 25 Lys-tRNA(Lys) + 23 Phe-tRNA(Phe) + 12 Pro-tRNA(Pro) + 21 Ser-tRNA(Ser) + 18 Thr-tRNA(Thr) + 5 Asp-tRNA(Asp) + 9 s_0428 + 15 s_0748 -> 1382 H+ + 691 ADP + 1382 phosphate + 691 GDP + 22 tRNA(Val), cytoplasmic + 22 tRNA(Ile), cytoplasmic + 46 tRNA(Leu), cytoplasmic + 7 tRNA(Trp), cytoplasmic + 8 tRNA(Met), cytoplasmic + 4 tRNA(Cys), cytoplasmic + 10 tRNA(His), cytoplasmic + 25 tRNA(Tyr), cytoplasmic + 32 tRNA(Ala), cytoplasmic + 9 tRNA(Asn), cytoplasmic + 13 tRNA(Gln), cytoplasmic + 19 tRNA(Gly), cytoplasmic + 25 tRNA(Lys), cytoplasmic + 23 tRNA(Phe), cytoplasmic + 12 tRNA(Pro), cytoplasmic + 21 tRNA(Ser), cytoplasmic + 18 tRNA(Thr), cytoplasmic + 5 tRNA(Asp), cytoplasmic + KLMA 50271 peptide + 9 s_1583 + 15 s_1591 in the cytoplasm. r_KLMA_50271_peptide_translation, no gene assigned.
- 1297 ATP + 2594 H2O + 1297 GTP + 51 Val-tRNA(Val) + 58 Ile-tRNA(Ile) + 51 Leu-tRNA(Leu) + 12 Met-tRNA(Met) + Cys-tRNA(Cys) + 9 His-tRNA(His) + 13 Tyr-tRNA(Tyr) + 50 Ala-tRNA(Ala) + 39 Asn-tRNA(Asn) + 18 Gln-tRNA(Gln) + 43 Gly-tRNA(Gly) + 55 Lys-tRNA(Lys) + 20 Phe-tRNA(Phe) + 21 Pro-tRNA(Pro) + 39 Ser-tRNA(Ser) + 41 Thr-tRNA(Thr) + 51 Asp-tRNA(Asp) + 30 s_0428 + 46 s_0748 -> 2594 H+ + 1297 ADP + 2594 phosphate + 1297 GDP + 51 tRNA(Val), cytoplasmic + 58 tRNA(Ile), cytoplasmic + 51 tRNA(Leu), cytoplasmic + 12 tRNA(Met), cytoplasmic + tRNA(Cys), cytoplasmic + 9 tRNA(His), cytoplasmic + 13 tRNA(Tyr), cytoplasmic + 50 tRNA(Ala), cytoplasmic + 39 tRNA(Asn), cytoplasmic + 18 tRNA(Gln), cytoplasmic + 43 tRNA(Gly), cytoplasmic + 55 tRNA(Lys), cytoplasmic + 20 tRNA(Phe), cytoplasmic + 21 tRNA(Pro), cytoplasmic + 39 tRNA(Ser), cytoplasmic + 41 tRNA(Thr), cytoplasmic + 51 tRNA(Asp), cytoplasmic + KLMA 50274 peptide + 30 s_1583 + 46 s_1591 in the cytoplasm. r_KLMA_50274_peptide_translation, no gene assigned.
- 1225 ATP + 2450 H2O + 1225 GTP + 41 Val-tRNA(Val) + 46 Ile-tRNA(Ile) + 50 Leu-tRNA(Leu) + 23 Trp-tRNA(Trp) + 17 Met-tRNA(Met) + 13 Cys-tRNA(Cys) + 6 His-tRNA(His) + 37 Tyr-tRNA(Tyr) + 37 Ala-tRNA(Ala) + 22 Asn-tRNA(Asn) + 14 Gln-tRNA(Gln) + 35 Gly-tRNA(Gly) + 35 Lys-tRNA(Lys) + 46 Phe-tRNA(Phe) + 25 Pro-tRNA(Pro) + 53 Ser-tRNA(Ser) + 34 Thr-tRNA(Thr) + 23 Asp-tRNA(Asp) + 25 s_0428 + 30 s_0748 -> 2450 H+ + 1225 ADP + 2450 phosphate + 1225 GDP + 41 tRNA(Val), cytoplasmic + 46 tRNA(Ile), cytoplasmic + 50 tRNA(Leu), cytoplasmic + 23 tRNA(Trp), cytoplasmic + 17 tRNA(Met), cytoplasmic + 13 tRNA(Cys), cytoplasmic + 6 tRNA(His), cytoplasmic + 37 tRNA(Tyr), cytoplasmic + 37 tRNA(Ala), cytoplasmic + 22 tRNA(Asn), cytoplasmic + 14 tRNA(Gln), cytoplasmic + 35 tRNA(Gly), cytoplasmic + 35 tRNA(Lys), cytoplasmic + 46 tRNA(Phe), cytoplasmic + 25 tRNA(Pro), cytoplasmic + 53 tRNA(Ser), cytoplasmic + 34 tRNA(Thr), cytoplasmic + 23 tRNA(Asp), cytoplasmic + KLMA 50278 peptide + 25 s_1583 + 30 s_1591 in the cytoplasm. r_KLMA_50278_peptide_translation, no gene assigned.
- 2701 ATP + 5402 H2O + 2701 GTP + 99 Val-tRNA(Val) + 71 Ile-tRNA(Ile) + 127 Leu-tRNA(Leu) + 17 Trp-tRNA(Trp) + 36 Met-tRNA(Met) + 19 Cys-tRNA(Cys) + 26 His-tRNA(His) + 27 Tyr-tRNA(Tyr) + 112 Ala-tRNA(Ala) + 59 Asn-tRNA(Asn) + 55 Gln-tRNA(Gln) + 104 Gly-tRNA(Gly) + 73 Lys-tRNA(Lys) + 59 Phe-tRNA(Phe) + 67 Pro-tRNA(Pro) + 110 Ser-tRNA(Ser) + 71 Thr-tRNA(Thr) + 75 Asp-tRNA(Asp) + 53 s_0428 + 90 s_0748 -> 5402 H+ + 2701 ADP + 5402 phosphate + 2701 GDP + 99 tRNA(Val), cytoplasmic + 71 tRNA(Ile), cytoplasmic + 127 tRNA(Leu), cytoplasmic + 17 tRNA(Trp), cytoplasmic + 36 tRNA(Met), cytoplasmic + 19 tRNA(Cys), cytoplasmic + 26 tRNA(His), cytoplasmic + 27 tRNA(Tyr), cytoplasmic + 112 tRNA(Ala), cytoplasmic + 59 tRNA(Asn), cytoplasmic + 55 tRNA(Gln), cytoplasmic + 104 tRNA(Gly), cytoplasmic + 73 tRNA(Lys), cytoplasmic + 59 tRNA(Phe), cytoplasmic + 67 tRNA(Pro), cytoplasmic + 110 tRNA(Ser), cytoplasmic + 71 tRNA(Thr), cytoplasmic + 75 tRNA(Asp), cytoplasmic + KLMA 50283 peptide + 53 s_1583 + 90 s_1591 in the cytoplasm. r_KLMA_50283_peptide_translation, no gene assigned.
- 637 ATP + 1274 H2O + 637 GTP + 17 Val-tRNA(Val) + 15 Ile-tRNA(Ile) + 31 Leu-tRNA(Leu) + 11 Trp-tRNA(Trp) + 13 Met-tRNA(Met) + 6 Cys-tRNA(Cys) + 18 His-tRNA(His) + 19 Tyr-tRNA(Tyr) + 25 Ala-tRNA(Ala) + 9 Asn-tRNA(Asn) + 13 Gln-tRNA(Gln) + 16 Gly-tRNA(Gly) + 17 Lys-tRNA(Lys) + 28 Phe-tRNA(Phe) + 15 Pro-tRNA(Pro) + 18 Ser-tRNA(Ser) + 14 Thr-tRNA(Thr) + 8 Asp-tRNA(Asp) + 9 s_0428 + 16 s_0748 -> 1274 H+ + 637 ADP + 1274 phosphate + 637 GDP + 17 tRNA(Val), cytoplasmic + 15 tRNA(Ile), cytoplasmic + 31 tRNA(Leu), cytoplasmic + 11 tRNA(Trp), cytoplasmic + 13 tRNA(Met), cytoplasmic + 6 tRNA(Cys), cytoplasmic + 18 tRNA(His), cytoplasmic + 19 tRNA(Tyr), cytoplasmic + 25 tRNA(Ala), cytoplasmic + 9 tRNA(Asn), cytoplasmic + 13 tRNA(Gln), cytoplasmic + 16 tRNA(Gly), cytoplasmic + 17 tRNA(Lys), cytoplasmic + 28 tRNA(Phe), cytoplasmic + 15 tRNA(Pro), cytoplasmic + 18 tRNA(Ser), cytoplasmic + 14 tRNA(Thr), cytoplasmic + 8 tRNA(Asp), cytoplasmic + KLMA 50284 peptide + 9 s_1583 + 16 s_1591 in the cytoplasm. r_KLMA_50284_peptide_translation, no gene assigned.
- 2879 ATP + 5758 H2O + 2879 GTP + 89 Val-tRNA(Val) + 103 Ile-tRNA(Ile) + 141 Leu-tRNA(Leu) + 17 Trp-tRNA(Trp) + 27 Met-tRNA(Met) + 20 Cys-tRNA(Cys) + 26 His-tRNA(His) + 55 Tyr-tRNA(Tyr) + 78 Ala-tRNA(Ala) + 77 Asn-tRNA(Asn) + 42 Gln-tRNA(Gln) + 70 Gly-tRNA(Gly) + 81 Lys-tRNA(Lys) + 83 Phe-tRNA(Phe) + 64 Pro-tRNA(Pro) + 160 Ser-tRNA(Ser) + 74 Thr-tRNA(Thr) + 76 Asp-tRNA(Asp) + 65 s_0428 + 91 s_0748 -> 5758 H+ + 2879 ADP + 5758 phosphate + 2879 GDP + 89 tRNA(Val), cytoplasmic + 103 tRNA(Ile), cytoplasmic + 141 tRNA(Leu), cytoplasmic + 17 tRNA(Trp), cytoplasmic + 27 tRNA(Met), cytoplasmic + 20 tRNA(Cys), cytoplasmic + 26 tRNA(His), cytoplasmic + 55 tRNA(Tyr), cytoplasmic + 78 tRNA(Ala), cytoplasmic + 77 tRNA(Asn), cytoplasmic + 42 tRNA(Gln), cytoplasmic + 70 tRNA(Gly), cytoplasmic + 81 tRNA(Lys), cytoplasmic + 83 tRNA(Phe), cytoplasmic + 64 tRNA(Pro), cytoplasmic + 160 tRNA(Ser), cytoplasmic + 74 tRNA(Thr), cytoplasmic + 76 tRNA(Asp), cytoplasmic + KLMA 50290 peptide + 65 s_1583 + 91 s_1591 in the cytoplasm. r_KLMA_50290_peptide_translation, no gene assigned.
- 3295 ATP + 6590 H2O + 3295 GTP + 58 Val-tRNA(Val) + 83 Ile-tRNA(Ile) + 154 Leu-tRNA(Leu) + 11 Trp-tRNA(Trp) + 43 Met-tRNA(Met) + 8 Cys-tRNA(Cys) + 31 His-tRNA(His) + 45 Tyr-tRNA(Tyr) + 155 Ala-tRNA(Ala) + 98 Asn-tRNA(Asn) + 111 Gln-tRNA(Gln) + 77 Gly-tRNA(Gly) + 113 Lys-tRNA(Lys) + 50 Phe-tRNA(Phe) + 98 Pro-tRNA(Pro) + 107 Ser-tRNA(Ser) + 104 Thr-tRNA(Thr) + 95 Asp-tRNA(Asp) + 88 s_0428 + 118 s_0748 -> 6590 H+ + 3295 ADP + 6590 phosphate + 3295 GDP + 58 tRNA(Val), cytoplasmic + 83 tRNA(Ile), cytoplasmic + 154 tRNA(Leu), cytoplasmic + 11 tRNA(Trp), cytoplasmic + 43 tRNA(Met), cytoplasmic + 8 tRNA(Cys), cytoplasmic + 31 tRNA(His), cytoplasmic + 45 tRNA(Tyr), cytoplasmic + 155 tRNA(Ala), cytoplasmic + 98 tRNA(Asn), cytoplasmic + 111 tRNA(Gln), cytoplasmic + 77 tRNA(Gly), cytoplasmic + 113 tRNA(Lys), cytoplasmic + 50 tRNA(Phe), cytoplasmic + 98 tRNA(Pro), cytoplasmic + 107 tRNA(Ser), cytoplasmic + 104 tRNA(Thr), cytoplasmic + 95 tRNA(Asp), cytoplasmic + KLMA 50295 peptide + 88 s_1583 + 118 s_1591 in the cytoplasm. r_KLMA_50295_peptide_translation, no gene assigned.
- 539 ATP + 1078 H2O + 539 GTP + 20 Val-tRNA(Val) + 25 Ile-tRNA(Ile) + 21 Leu-tRNA(Leu) + 3 Met-tRNA(Met) + Cys-tRNA(Cys) + 2 His-tRNA(His) + 12 Tyr-tRNA(Tyr) + 33 Ala-tRNA(Ala) + 14 Asn-tRNA(Asn) + 8 Gln-tRNA(Gln) + 20 Gly-tRNA(Gly) + 21 Lys-tRNA(Lys) + 7 Phe-tRNA(Phe) + 9 Pro-tRNA(Pro) + 11 Ser-tRNA(Ser) + 17 Thr-tRNA(Thr) + 16 Asp-tRNA(Asp) + 12 s_0428 + 17 s_0748 -> 1078 H+ + 539 ADP + 1078 phosphate + 539 GDP + 20 tRNA(Val), cytoplasmic + 25 tRNA(Ile), cytoplasmic + 21 tRNA(Leu), cytoplasmic + 3 tRNA(Met), cytoplasmic + tRNA(Cys), cytoplasmic + 2 tRNA(His), cytoplasmic + 12 tRNA(Tyr), cytoplasmic + 33 tRNA(Ala), cytoplasmic + 14 tRNA(Asn), cytoplasmic + 8 tRNA(Gln), cytoplasmic + 20 tRNA(Gly), cytoplasmic + 21 tRNA(Lys), cytoplasmic + 7 tRNA(Phe), cytoplasmic + 9 tRNA(Pro), cytoplasmic + 11 tRNA(Ser), cytoplasmic + 17 tRNA(Thr), cytoplasmic + 16 tRNA(Asp), cytoplasmic + KLMA 50296 peptide + 12 s_1583 + 17 s_1591 in the cytoplasm. r_KLMA_50296_peptide_translation, no gene assigned.
- 1153 ATP + 2306 H2O + 1153 GTP + 48 Val-tRNA(Val) + 38 Ile-tRNA(Ile) + 50 Leu-tRNA(Leu) + Trp-tRNA(Trp) + 14 Met-tRNA(Met) + 6 Cys-tRNA(Cys) + 15 His-tRNA(His) + 21 Tyr-tRNA(Tyr) + 45 Ala-tRNA(Ala) + 26 Asn-tRNA(Asn) + 16 Gln-tRNA(Gln) + 42 Gly-tRNA(Gly) + 31 Lys-tRNA(Lys) + 25 Phe-tRNA(Phe) + 24 Pro-tRNA(Pro) + 49 Ser-tRNA(Ser) + 29 Thr-tRNA(Thr) + 33 Asp-tRNA(Asp) + 30 s_0428 + 33 s_0748 -> 2306 H+ + 1153 ADP + 2306 phosphate + 1153 GDP + 48 tRNA(Val), cytoplasmic + 38 tRNA(Ile), cytoplasmic + 50 tRNA(Leu), cytoplasmic + tRNA(Trp), cytoplasmic + 14 tRNA(Met), cytoplasmic + 6 tRNA(Cys), cytoplasmic + 15 tRNA(His), cytoplasmic + 21 tRNA(Tyr), cytoplasmic + 45 tRNA(Ala), cytoplasmic + 26 tRNA(Asn), cytoplasmic + 16 tRNA(Gln), cytoplasmic + 42 tRNA(Gly), cytoplasmic + 31 tRNA(Lys), cytoplasmic + 25 tRNA(Phe), cytoplasmic + 24 tRNA(Pro), cytoplasmic + 49 tRNA(Ser), cytoplasmic + 29 tRNA(Thr), cytoplasmic + 33 tRNA(Asp), cytoplasmic + KLMA 50297 peptide + 30 s_1583 + 33 s_1591 in the cytoplasm. r_KLMA_50297_peptide_translation, no gene assigned.
- 1187 ATP + 2374 H2O + 1187 GTP + 42 Val-tRNA(Val) + 36 Ile-tRNA(Ile) + 48 Leu-tRNA(Leu) + 5 Trp-tRNA(Trp) + 12 Met-tRNA(Met) + 11 Cys-tRNA(Cys) + 16 His-tRNA(His) + 11 Tyr-tRNA(Tyr) + 41 Ala-tRNA(Ala) + 37 Asn-tRNA(Asn) + 18 Gln-tRNA(Gln) + 49 Gly-tRNA(Gly) + 40 Lys-tRNA(Lys) + 26 Phe-tRNA(Phe) + 23 Pro-tRNA(Pro) + 47 Ser-tRNA(Ser) + 36 Thr-tRNA(Thr) + 36 Asp-tRNA(Asp) + 23 s_0428 + 36 s_0748 -> 2374 H+ + 1187 ADP + 2374 phosphate + 1187 GDP + 42 tRNA(Val), cytoplasmic + 36 tRNA(Ile), cytoplasmic + 48 tRNA(Leu), cytoplasmic + 5 tRNA(Trp), cytoplasmic + 12 tRNA(Met), cytoplasmic + 11 tRNA(Cys), cytoplasmic + 16 tRNA(His), cytoplasmic + 11 tRNA(Tyr), cytoplasmic + 41 tRNA(Ala), cytoplasmic + 37 tRNA(Asn), cytoplasmic + 18 tRNA(Gln), cytoplasmic + 49 tRNA(Gly), cytoplasmic + 40 tRNA(Lys), cytoplasmic + 26 tRNA(Phe), cytoplasmic + 23 tRNA(Pro), cytoplasmic + 47 tRNA(Ser), cytoplasmic + 36 tRNA(Thr), cytoplasmic + 36 tRNA(Asp), cytoplasmic + KLMA 50301 peptide + 23 s_1583 + 36 s_1591 in the cytoplasm. r_KLMA_50301_peptide_translation, no gene assigned.
- 4281 ATP + 8562 H2O + 4281 GTP + 150 Val-tRNA(Val) + 136 Ile-tRNA(Ile) + 200 Leu-tRNA(Leu) + 25 Trp-tRNA(Trp) + 47 Met-tRNA(Met) + 36 Cys-tRNA(Cys) + 46 His-tRNA(His) + 61 Tyr-tRNA(Tyr) + 152 Ala-tRNA(Ala) + 93 Asn-tRNA(Asn) + 65 Gln-tRNA(Gln) + 170 Gly-tRNA(Gly) + 152 Lys-tRNA(Lys) + 77 Phe-tRNA(Phe) + 92 Pro-tRNA(Pro) + 150 Ser-tRNA(Ser) + 107 Thr-tRNA(Thr) + 140 Asp-tRNA(Asp) + 103 s_0428 + 138 s_0748 -> 8562 H+ + 4281 ADP + 8562 phosphate + 4281 GDP + 150 tRNA(Val), cytoplasmic + 136 tRNA(Ile), cytoplasmic + 200 tRNA(Leu), cytoplasmic + 25 tRNA(Trp), cytoplasmic + 47 tRNA(Met), cytoplasmic + 36 tRNA(Cys), cytoplasmic + 46 tRNA(His), cytoplasmic + 61 tRNA(Tyr), cytoplasmic + 152 tRNA(Ala), cytoplasmic + 93 tRNA(Asn), cytoplasmic + 65 tRNA(Gln), cytoplasmic + 170 tRNA(Gly), cytoplasmic + 152 tRNA(Lys), cytoplasmic + 77 tRNA(Phe), cytoplasmic + 92 tRNA(Pro), cytoplasmic + 150 tRNA(Ser), cytoplasmic + 107 tRNA(Thr), cytoplasmic + 140 tRNA(Asp), cytoplasmic + KLMA 50304 peptide + 103 s_1583 + 138 s_1591 in the cytoplasm. r_KLMA_50304_peptide_translation, no gene assigned.
- 771 ATP + 1542 H2O + 771 GTP + 44 Val-tRNA(Val) + 16 Ile-tRNA(Ile) + 24 Leu-tRNA(Leu) + 3 Trp-tRNA(Trp) + 7 Met-tRNA(Met) + 13 Cys-tRNA(Cys) + 11 His-tRNA(His) + 6 Tyr-tRNA(Tyr) + 34 Ala-tRNA(Ala) + 9 Asn-tRNA(Asn) + 11 Gln-tRNA(Gln) + 44 Gly-tRNA(Gly) + 29 Lys-tRNA(Lys) + 16 Phe-tRNA(Phe) + 12 Pro-tRNA(Pro) + 21 Ser-tRNA(Ser) + 31 Thr-tRNA(Thr) + 24 Asp-tRNA(Asp) + 10 s_0428 + 20 s_0748 -> 1542 H+ + 771 ADP + 1542 phosphate + 771 GDP + 44 tRNA(Val), cytoplasmic + 16 tRNA(Ile), cytoplasmic + 24 tRNA(Leu), cytoplasmic + 3 tRNA(Trp), cytoplasmic + 7 tRNA(Met), cytoplasmic + 13 tRNA(Cys), cytoplasmic + 11 tRNA(His), cytoplasmic + 6 tRNA(Tyr), cytoplasmic + 34 tRNA(Ala), cytoplasmic + 9 tRNA(Asn), cytoplasmic + 11 tRNA(Gln), cytoplasmic + 44 tRNA(Gly), cytoplasmic + 29 tRNA(Lys), cytoplasmic + 16 tRNA(Phe), cytoplasmic + 12 tRNA(Pro), cytoplasmic + 21 tRNA(Ser), cytoplasmic + 31 tRNA(Thr), cytoplasmic + 24 tRNA(Asp), cytoplasmic + KLMA 50315 peptide + 10 s_1583 + 20 s_1591 in the cytoplasm. r_KLMA_50315_peptide_translation, no gene assigned.
- 427 ATP + 854 H2O + 427 GTP + 14 Val-tRNA(Val) + 12 Ile-tRNA(Ile) + 19 Leu-tRNA(Leu) + 3 Trp-tRNA(Trp) + 4 Met-tRNA(Met) + 5 Cys-tRNA(Cys) + 4 His-tRNA(His) + 8 Tyr-tRNA(Tyr) + 10 Ala-tRNA(Ala) + 7 Asn-tRNA(Asn) + 8 Gln-tRNA(Gln) + 13 Gly-tRNA(Gly) + 11 Lys-tRNA(Lys) + 3 Phe-tRNA(Phe) + 4 Pro-tRNA(Pro) + 11 Ser-tRNA(Ser) + 6 Thr-tRNA(Thr) + 27 Asp-tRNA(Asp) + 13 s_0428 + 31 s_0748 -> 854 H+ + 427 ADP + 854 phosphate + 427 GDP + 14 tRNA(Val), cytoplasmic + 12 tRNA(Ile), cytoplasmic + 19 tRNA(Leu), cytoplasmic + 3 tRNA(Trp), cytoplasmic + 4 tRNA(Met), cytoplasmic + 5 tRNA(Cys), cytoplasmic + 4 tRNA(His), cytoplasmic + 8 tRNA(Tyr), cytoplasmic + 10 tRNA(Ala), cytoplasmic + 7 tRNA(Asn), cytoplasmic + 8 tRNA(Gln), cytoplasmic + 13 tRNA(Gly), cytoplasmic + 11 tRNA(Lys), cytoplasmic + 3 tRNA(Phe), cytoplasmic + 4 tRNA(Pro), cytoplasmic + 11 tRNA(Ser), cytoplasmic + 6 tRNA(Thr), cytoplasmic + 27 tRNA(Asp), cytoplasmic + KLMA 50317 peptide + 13 s_1583 + 31 s_1591 in the cytoplasm. r_KLMA_50317_peptide_translation, no gene assigned.
- 1199 ATP + 2398 H2O + 1199 GTP + 49 Val-tRNA(Val) + 41 Ile-tRNA(Ile) + 64 Leu-tRNA(Leu) + 14 Trp-tRNA(Trp) + 14 Met-tRNA(Met) + 14 Cys-tRNA(Cys) + 12 His-tRNA(His) + 25 Tyr-tRNA(Tyr) + 40 Ala-tRNA(Ala) + 28 Asn-tRNA(Asn) + 15 Gln-tRNA(Gln) + 46 Gly-tRNA(Gly) + 31 Lys-tRNA(Lys) + 44 Phe-tRNA(Phe) + 20 Pro-tRNA(Pro) + 48 Ser-tRNA(Ser) + 30 Thr-tRNA(Thr) + 25 Asp-tRNA(Asp) + 14 s_0428 + 25 s_0748 -> 2398 H+ + 1199 ADP + 2398 phosphate + 1199 GDP + 49 tRNA(Val), cytoplasmic + 41 tRNA(Ile), cytoplasmic + 64 tRNA(Leu), cytoplasmic + 14 tRNA(Trp), cytoplasmic + 14 tRNA(Met), cytoplasmic + 14 tRNA(Cys), cytoplasmic + 12 tRNA(His), cytoplasmic + 25 tRNA(Tyr), cytoplasmic + 40 tRNA(Ala), cytoplasmic + 28 tRNA(Asn), cytoplasmic + 15 tRNA(Gln), cytoplasmic + 46 tRNA(Gly), cytoplasmic + 31 tRNA(Lys), cytoplasmic + 44 tRNA(Phe), cytoplasmic + 20 tRNA(Pro), cytoplasmic + 48 tRNA(Ser), cytoplasmic + 30 tRNA(Thr), cytoplasmic + 25 tRNA(Asp), cytoplasmic + KLMA 50327 peptide + 14 s_1583 + 25 s_1591 in the cytoplasm. r_KLMA_50327_peptide_translation, no gene assigned.
- 1159 ATP + 2318 H2O + 1159 GTP + 36 Val-tRNA(Val) + 40 Ile-tRNA(Ile) + 54 Leu-tRNA(Leu) + 7 Trp-tRNA(Trp) + 13 Met-tRNA(Met) + 4 Cys-tRNA(Cys) + 12 His-tRNA(His) + 26 Tyr-tRNA(Tyr) + 40 Ala-tRNA(Ala) + 26 Asn-tRNA(Asn) + 19 Gln-tRNA(Gln) + 41 Gly-tRNA(Gly) + 39 Lys-tRNA(Lys) + 22 Phe-tRNA(Phe) + 33 Pro-tRNA(Pro) + 41 Ser-tRNA(Ser) + 35 Thr-tRNA(Thr) + 36 Asp-tRNA(Asp) + 17 s_0428 + 38 s_0748 -> 2318 H+ + 1159 ADP + 2318 phosphate + 1159 GDP + 36 tRNA(Val), cytoplasmic + 40 tRNA(Ile), cytoplasmic + 54 tRNA(Leu), cytoplasmic + 7 tRNA(Trp), cytoplasmic + 13 tRNA(Met), cytoplasmic + 4 tRNA(Cys), cytoplasmic + 12 tRNA(His), cytoplasmic + 26 tRNA(Tyr), cytoplasmic + 40 tRNA(Ala), cytoplasmic + 26 tRNA(Asn), cytoplasmic + 19 tRNA(Gln), cytoplasmic + 41 tRNA(Gly), cytoplasmic + 39 tRNA(Lys), cytoplasmic + 22 tRNA(Phe), cytoplasmic + 33 tRNA(Pro), cytoplasmic + 41 tRNA(Ser), cytoplasmic + 35 tRNA(Thr), cytoplasmic + 36 tRNA(Asp), cytoplasmic + KLMA 50328 peptide + 17 s_1583 + 38 s_1591 in the cytoplasm. r_KLMA_50328_peptide_translation, no gene assigned.
- 1185 ATP + 2370 H2O + 1185 GTP + 46 Val-tRNA(Val) + 29 Ile-tRNA(Ile) + 55 Leu-tRNA(Leu) + 24 Trp-tRNA(Trp) + 14 Met-tRNA(Met) + 7 Cys-tRNA(Cys) + 8 His-tRNA(His) + 32 Tyr-tRNA(Tyr) + 39 Ala-tRNA(Ala) + 32 Asn-tRNA(Asn) + 16 Gln-tRNA(Gln) + 37 Gly-tRNA(Gly) + 40 Lys-tRNA(Lys) + 37 Phe-tRNA(Phe) + 15 Pro-tRNA(Pro) + 39 Ser-tRNA(Ser) + 33 Thr-tRNA(Thr) + 32 Asp-tRNA(Asp) + 26 s_0428 + 31 s_0748 -> 2370 H+ + 1185 ADP + 2370 phosphate + 1185 GDP + 46 tRNA(Val), cytoplasmic + 29 tRNA(Ile), cytoplasmic + 55 tRNA(Leu), cytoplasmic + 24 tRNA(Trp), cytoplasmic + 14 tRNA(Met), cytoplasmic + 7 tRNA(Cys), cytoplasmic + 8 tRNA(His), cytoplasmic + 32 tRNA(Tyr), cytoplasmic + 39 tRNA(Ala), cytoplasmic + 32 tRNA(Asn), cytoplasmic + 16 tRNA(Gln), cytoplasmic + 37 tRNA(Gly), cytoplasmic + 40 tRNA(Lys), cytoplasmic + 37 tRNA(Phe), cytoplasmic + 15 tRNA(Pro), cytoplasmic + 39 tRNA(Ser), cytoplasmic + 33 tRNA(Thr), cytoplasmic + 32 tRNA(Asp), cytoplasmic + KLMA 50332 peptide + 26 s_1583 + 31 s_1591 in the cytoplasm. r_KLMA_50332_peptide_translation, no gene assigned.
- 2063 ATP + 4126 H2O + 2063 GTP + 67 Val-tRNA(Val) + 61 Ile-tRNA(Ile) + 115 Leu-tRNA(Leu) + 6 Trp-tRNA(Trp) + 22 Met-tRNA(Met) + 16 Cys-tRNA(Cys) + 28 His-tRNA(His) + 36 Tyr-tRNA(Tyr) + 74 Ala-tRNA(Ala) + 45 Asn-tRNA(Asn) + 44 Gln-tRNA(Gln) + 75 Gly-tRNA(Gly) + 57 Lys-tRNA(Lys) + 34 Phe-tRNA(Phe) + 61 Pro-tRNA(Pro) + 78 Ser-tRNA(Ser) + 59 Thr-tRNA(Thr) + 56 Asp-tRNA(Asp) + 43 s_0428 + 54 s_0748 -> 4126 H+ + 2063 ADP + 4126 phosphate + 2063 GDP + 67 tRNA(Val), cytoplasmic + 61 tRNA(Ile), cytoplasmic + 115 tRNA(Leu), cytoplasmic + 6 tRNA(Trp), cytoplasmic + 22 tRNA(Met), cytoplasmic + 16 tRNA(Cys), cytoplasmic + 28 tRNA(His), cytoplasmic + 36 tRNA(Tyr), cytoplasmic + 74 tRNA(Ala), cytoplasmic + 45 tRNA(Asn), cytoplasmic + 44 tRNA(Gln), cytoplasmic + 75 tRNA(Gly), cytoplasmic + 57 tRNA(Lys), cytoplasmic + 34 tRNA(Phe), cytoplasmic + 61 tRNA(Pro), cytoplasmic + 78 tRNA(Ser), cytoplasmic + 59 tRNA(Thr), cytoplasmic + 56 tRNA(Asp), cytoplasmic + KLMA 50333 peptide + 43 s_1583 + 54 s_1591 in the cytoplasm. r_KLMA_50333_peptide_translation, no gene assigned.
- 755 ATP + 1510 H2O + 755 GTP + 27 Val-tRNA(Val) + 31 Ile-tRNA(Ile) + 35 Leu-tRNA(Leu) + Trp-tRNA(Trp) + 7 Met-tRNA(Met) + 8 Cys-tRNA(Cys) + 6 His-tRNA(His) + 16 Tyr-tRNA(Tyr) + 24 Ala-tRNA(Ala) + 18 Asn-tRNA(Asn) + 14 Gln-tRNA(Gln) + 32 Gly-tRNA(Gly) + 19 Lys-tRNA(Lys) + 10 Phe-tRNA(Phe) + 21 Pro-tRNA(Pro) + 30 Ser-tRNA(Ser) + 20 Thr-tRNA(Thr) + 16 Asp-tRNA(Asp) + 15 s_0428 + 27 s_0748 -> 1510 H+ + 755 ADP + 1510 phosphate + 755 GDP + 27 tRNA(Val), cytoplasmic + 31 tRNA(Ile), cytoplasmic + 35 tRNA(Leu), cytoplasmic + tRNA(Trp), cytoplasmic + 7 tRNA(Met), cytoplasmic + 8 tRNA(Cys), cytoplasmic + 6 tRNA(His), cytoplasmic + 16 tRNA(Tyr), cytoplasmic + 24 tRNA(Ala), cytoplasmic + 18 tRNA(Asn), cytoplasmic + 14 tRNA(Gln), cytoplasmic + 32 tRNA(Gly), cytoplasmic + 19 tRNA(Lys), cytoplasmic + 10 tRNA(Phe), cytoplasmic + 21 tRNA(Pro), cytoplasmic + 30 tRNA(Ser), cytoplasmic + 20 tRNA(Thr), cytoplasmic + 16 tRNA(Asp), cytoplasmic + KLMA 50345 peptide + 15 s_1583 + 27 s_1591 in the cytoplasm. r_KLMA_50345_peptide_translation, no gene assigned.
- 1429 ATP + 2858 H2O + 1429 GTP + 45 Val-tRNA(Val) + 47 Ile-tRNA(Ile) + 72 Leu-tRNA(Leu) + 10 Trp-tRNA(Trp) + 21 Met-tRNA(Met) + 18 Cys-tRNA(Cys) + 14 His-tRNA(His) + 25 Tyr-tRNA(Tyr) + 48 Ala-tRNA(Ala) + 27 Asn-tRNA(Asn) + 26 Gln-tRNA(Gln) + 47 Gly-tRNA(Gly) + 33 Lys-tRNA(Lys) + 33 Phe-tRNA(Phe) + 32 Pro-tRNA(Pro) + 42 Ser-tRNA(Ser) + 39 Thr-tRNA(Thr) + 43 Asp-tRNA(Asp) + 46 s_0428 + 46 s_0748 -> 2858 H+ + 1429 ADP + 2858 phosphate + 1429 GDP + 45 tRNA(Val), cytoplasmic + 47 tRNA(Ile), cytoplasmic + 72 tRNA(Leu), cytoplasmic + 10 tRNA(Trp), cytoplasmic + 21 tRNA(Met), cytoplasmic + 18 tRNA(Cys), cytoplasmic + 14 tRNA(His), cytoplasmic + 25 tRNA(Tyr), cytoplasmic + 48 tRNA(Ala), cytoplasmic + 27 tRNA(Asn), cytoplasmic + 26 tRNA(Gln), cytoplasmic + 47 tRNA(Gly), cytoplasmic + 33 tRNA(Lys), cytoplasmic + 33 tRNA(Phe), cytoplasmic + 32 tRNA(Pro), cytoplasmic + 42 tRNA(Ser), cytoplasmic + 39 tRNA(Thr), cytoplasmic + 43 tRNA(Asp), cytoplasmic + KLMA 50347 peptide + 46 s_1583 + 46 s_1591 in the cytoplasm. r_KLMA_50347_peptide_translation, no gene assigned.
- 1767 ATP + 3534 H2O + 1767 GTP + 58 Val-tRNA(Val) + 47 Ile-tRNA(Ile) + 96 Leu-tRNA(Leu) + 12 Trp-tRNA(Trp) + 21 Met-tRNA(Met) + 9 Cys-tRNA(Cys) + 15 His-tRNA(His) + 31 Tyr-tRNA(Tyr) + 54 Ala-tRNA(Ala) + 40 Asn-tRNA(Asn) + 33 Gln-tRNA(Gln) + 37 Gly-tRNA(Gly) + 67 Lys-tRNA(Lys) + 52 Phe-tRNA(Phe) + 30 Pro-tRNA(Pro) + 76 Ser-tRNA(Ser) + 55 Thr-tRNA(Thr) + 49 Asp-tRNA(Asp) + 25 s_0428 + 76 s_0748 -> 3534 H+ + 1767 ADP + 3534 phosphate + 1767 GDP + 58 tRNA(Val), cytoplasmic + 47 tRNA(Ile), cytoplasmic + 96 tRNA(Leu), cytoplasmic + 12 tRNA(Trp), cytoplasmic + 21 tRNA(Met), cytoplasmic + 9 tRNA(Cys), cytoplasmic + 15 tRNA(His), cytoplasmic + 31 tRNA(Tyr), cytoplasmic + 54 tRNA(Ala), cytoplasmic + 40 tRNA(Asn), cytoplasmic + 33 tRNA(Gln), cytoplasmic + 37 tRNA(Gly), cytoplasmic + 67 tRNA(Lys), cytoplasmic + 52 tRNA(Phe), cytoplasmic + 30 tRNA(Pro), cytoplasmic + 76 tRNA(Ser), cytoplasmic + 55 tRNA(Thr), cytoplasmic + 49 tRNA(Asp), cytoplasmic + KLMA 50349 peptide + 25 s_1583 + 76 s_1591 in the cytoplasm. r_KLMA_50349_peptide_translation, no gene assigned.
- 1135 ATP + 2270 H2O + 1135 GTP + 51 Val-tRNA(Val) + 41 Ile-tRNA(Ile) + 41 Leu-tRNA(Leu) + 13 Trp-tRNA(Trp) + 21 Met-tRNA(Met) + 14 Cys-tRNA(Cys) + 4 His-tRNA(His) + 24 Tyr-tRNA(Tyr) + 41 Ala-tRNA(Ala) + 16 Asn-tRNA(Asn) + 16 Gln-tRNA(Gln) + 53 Gly-tRNA(Gly) + 27 Lys-tRNA(Lys) + 42 Phe-tRNA(Phe) + 19 Pro-tRNA(Pro) + 46 Ser-tRNA(Ser) + 37 Thr-tRNA(Thr) + 19 Asp-tRNA(Asp) + 18 s_0428 + 24 s_0748 -> 2270 H+ + 1135 ADP + 2270 phosphate + 1135 GDP + 51 tRNA(Val), cytoplasmic + 41 tRNA(Ile), cytoplasmic + 41 tRNA(Leu), cytoplasmic + 13 tRNA(Trp), cytoplasmic + 21 tRNA(Met), cytoplasmic + 14 tRNA(Cys), cytoplasmic + 4 tRNA(His), cytoplasmic + 24 tRNA(Tyr), cytoplasmic + 41 tRNA(Ala), cytoplasmic + 16 tRNA(Asn), cytoplasmic + 16 tRNA(Gln), cytoplasmic + 53 tRNA(Gly), cytoplasmic + 27 tRNA(Lys), cytoplasmic + 42 tRNA(Phe), cytoplasmic + 19 tRNA(Pro), cytoplasmic + 46 tRNA(Ser), cytoplasmic + 37 tRNA(Thr), cytoplasmic + 19 tRNA(Asp), cytoplasmic + KLMA 50360 peptide + 18 s_1583 + 24 s_1591 in the cytoplasm. r_KLMA_50360_peptide_translation, no gene assigned.
- 1143 ATP + 2286 H2O + 1143 GTP + 49 Val-tRNA(Val) + 45 Ile-tRNA(Ile) + 39 Leu-tRNA(Leu) + 13 Trp-tRNA(Trp) + 22 Met-tRNA(Met) + 14 Cys-tRNA(Cys) + 7 His-tRNA(His) + 24 Tyr-tRNA(Tyr) + 45 Ala-tRNA(Ala) + 18 Asn-tRNA(Asn) + 16 Gln-tRNA(Gln) + 51 Gly-tRNA(Gly) + 26 Lys-tRNA(Lys) + 42 Phe-tRNA(Phe) + 19 Pro-tRNA(Pro) + 43 Ser-tRNA(Ser) + 36 Thr-tRNA(Thr) + 21 Asp-tRNA(Asp) + 20 s_0428 + 21 s_0748 -> 2286 H+ + 1143 ADP + 2286 phosphate + 1143 GDP + 49 tRNA(Val), cytoplasmic + 45 tRNA(Ile), cytoplasmic + 39 tRNA(Leu), cytoplasmic + 13 tRNA(Trp), cytoplasmic + 22 tRNA(Met), cytoplasmic + 14 tRNA(Cys), cytoplasmic + 7 tRNA(His), cytoplasmic + 24 tRNA(Tyr), cytoplasmic + 45 tRNA(Ala), cytoplasmic + 18 tRNA(Asn), cytoplasmic + 16 tRNA(Gln), cytoplasmic + 51 tRNA(Gly), cytoplasmic + 26 tRNA(Lys), cytoplasmic + 42 tRNA(Phe), cytoplasmic + 19 tRNA(Pro), cytoplasmic + 43 tRNA(Ser), cytoplasmic + 36 tRNA(Thr), cytoplasmic + 21 tRNA(Asp), cytoplasmic + KLMA 50361 peptide + 20 s_1583 + 21 s_1591 in the cytoplasm. r_KLMA_50361_peptide_translation, no gene assigned.
- 867 ATP + 1734 H2O + 867 GTP + 44 Val-tRNA(Val) + 32 Ile-tRNA(Ile) + 36 Leu-tRNA(Leu) + 12 Trp-tRNA(Trp) + 17 Met-tRNA(Met) + 11 Cys-tRNA(Cys) + 4 His-tRNA(His) + 22 Tyr-tRNA(Tyr) + 28 Ala-tRNA(Ala) + 9 Asn-tRNA(Asn) + 11 Gln-tRNA(Gln) + 39 Gly-tRNA(Gly) + 20 Lys-tRNA(Lys) + 30 Phe-tRNA(Phe) + 15 Pro-tRNA(Pro) + 31 Ser-tRNA(Ser) + 26 Thr-tRNA(Thr) + 13 Asp-tRNA(Asp) + 17 s_0428 + 16 s_0748 -> 1734 H+ + 867 ADP + 1734 phosphate + 867 GDP + 44 tRNA(Val), cytoplasmic + 32 tRNA(Ile), cytoplasmic + 36 tRNA(Leu), cytoplasmic + 12 tRNA(Trp), cytoplasmic + 17 tRNA(Met), cytoplasmic + 11 tRNA(Cys), cytoplasmic + 4 tRNA(His), cytoplasmic + 22 tRNA(Tyr), cytoplasmic + 28 tRNA(Ala), cytoplasmic + 9 tRNA(Asn), cytoplasmic + 11 tRNA(Gln), cytoplasmic + 39 tRNA(Gly), cytoplasmic + 20 tRNA(Lys), cytoplasmic + 30 tRNA(Phe), cytoplasmic + 15 tRNA(Pro), cytoplasmic + 31 tRNA(Ser), cytoplasmic + 26 tRNA(Thr), cytoplasmic + 13 tRNA(Asp), cytoplasmic + KLMA 50362 peptide + 17 s_1583 + 16 s_1591 in the cytoplasm. r_KLMA_50362_peptide_translation, no gene assigned.
- 1143 ATP + 2286 H2O + 1143 GTP + 44 Val-tRNA(Val) + 46 Ile-tRNA(Ile) + 39 Leu-tRNA(Leu) + 12 Trp-tRNA(Trp) + 21 Met-tRNA(Met) + 16 Cys-tRNA(Cys) + 7 His-tRNA(His) + 31 Tyr-tRNA(Tyr) + 40 Ala-tRNA(Ala) + 23 Asn-tRNA(Asn) + 15 Gln-tRNA(Gln) + 49 Gly-tRNA(Gly) + 24 Lys-tRNA(Lys) + 38 Phe-tRNA(Phe) + 18 Pro-tRNA(Pro) + 43 Ser-tRNA(Ser) + 35 Thr-tRNA(Thr) + 22 Asp-tRNA(Asp) + 24 s_0428 + 24 s_0748 -> 2286 H+ + 1143 ADP + 2286 phosphate + 1143 GDP + 44 tRNA(Val), cytoplasmic + 46 tRNA(Ile), cytoplasmic + 39 tRNA(Leu), cytoplasmic + 12 tRNA(Trp), cytoplasmic + 21 tRNA(Met), cytoplasmic + 16 tRNA(Cys), cytoplasmic + 7 tRNA(His), cytoplasmic + 31 tRNA(Tyr), cytoplasmic + 40 tRNA(Ala), cytoplasmic + 23 tRNA(Asn), cytoplasmic + 15 tRNA(Gln), cytoplasmic + 49 tRNA(Gly), cytoplasmic + 24 tRNA(Lys), cytoplasmic + 38 tRNA(Phe), cytoplasmic + 18 tRNA(Pro), cytoplasmic + 43 tRNA(Ser), cytoplasmic + 35 tRNA(Thr), cytoplasmic + 22 tRNA(Asp), cytoplasmic + KLMA 50363 peptide + 24 s_1583 + 24 s_1591 in the cytoplasm. r_KLMA_50363_peptide_translation, no gene assigned.
- 1127 ATP + 2254 H2O + 1127 GTP + 48 Val-tRNA(Val) + 46 Ile-tRNA(Ile) + 47 Leu-tRNA(Leu) + 12 Trp-tRNA(Trp) + 20 Met-tRNA(Met) + 14 Cys-tRNA(Cys) + 9 His-tRNA(His) + 27 Tyr-tRNA(Tyr) + 32 Ala-tRNA(Ala) + 19 Asn-tRNA(Asn) + 12 Gln-tRNA(Gln) + 52 Gly-tRNA(Gly) + 27 Lys-tRNA(Lys) + 37 Phe-tRNA(Phe) + 17 Pro-tRNA(Pro) + 42 Ser-tRNA(Ser) + 34 Thr-tRNA(Thr) + 20 Asp-tRNA(Asp) + 24 s_0428 + 24 s_0748 -> 2254 H+ + 1127 ADP + 2254 phosphate + 1127 GDP + 48 tRNA(Val), cytoplasmic + 46 tRNA(Ile), cytoplasmic + 47 tRNA(Leu), cytoplasmic + 12 tRNA(Trp), cytoplasmic + 20 tRNA(Met), cytoplasmic + 14 tRNA(Cys), cytoplasmic + 9 tRNA(His), cytoplasmic + 27 tRNA(Tyr), cytoplasmic + 32 tRNA(Ala), cytoplasmic + 19 tRNA(Asn), cytoplasmic + 12 tRNA(Gln), cytoplasmic + 52 tRNA(Gly), cytoplasmic + 27 tRNA(Lys), cytoplasmic + 37 tRNA(Phe), cytoplasmic + 17 tRNA(Pro), cytoplasmic + 42 tRNA(Ser), cytoplasmic + 34 tRNA(Thr), cytoplasmic + 20 tRNA(Asp), cytoplasmic + KLMA 50364 peptide + 24 s_1583 + 24 s_1591 in the cytoplasm. r_KLMA_50364_peptide_translation, no gene assigned.